Gut microbiome atlas model msp_0955: Valine, leucine and isoleucine biosynthesis
Organism: [Firmicutes] bacterium CAG:345 (metagenomic species pangenome msp_0955)
8 reactions.
The model file names no subsystems; reactions are grouped by the subsystem or pathway that their identifiers have in BiGG, VMH, KEGG or MetaCyc, so a group may be only a fragment of its pathway.

1. (R)-2-Methylmalate hydro-lyase, EC 4.2.1.35
   D-Citramalate <-> H2O + Citraconate  (cytosol)

2. rxn02751
   H2O + Citraconate <-> D-erythro-3-Methylmalate  (cytosol)

3. 2-Isopropylmalate hydro-lyase, EC 4.2.1.33
   2-Isopropylmalate <-> H2O + 2-Isopropylmaleate  (cytosol)

4. 3-Isopropylmalate hydro-lyase, EC 4.2.1.33
   3-Isopropylmalate <-> H2O + 2-Isopropylmaleate  (cytosol)

5. (R)-2,3-Dihydroxy-3-methylbutanoate:NADP+ oxidoreductase, EC 1.1.1.86
   NADPH + H+ + 2-Oxo-3-hydroxyisovalerate -> NADP + 2,3-Dihydroxy-isovalerate  (cytosol)

6. 2-aceto-2-hydroxybutanoate synthase, EC 4.1.3.18
   Pyruvate + H+ + 2-Oxobutyrate -> CO2 + 2-Aceto-2-hydroxybutanoate  (cytosol)

7. (S)-2-Aceto-2-hydroxybutanoate:NADP+ oxidoreductase (isomerizing), EC 1.1.1.86, 5.4.99.3
   2-Aceto-2-hydroxybutanoate <-> (R)-3-Hydroxy-3-methyl-2-oxopentanoate  (cytosol)

8. (R)-2,3-Dihydroxy-3-methylpentanoate:NADP+ oxidoreductase, EC 1.1.1.86
   NADPH + H+ + (R)-3-Hydroxy-3-methyl-2-oxopentanoate -> NADP + 2,3-Dihydroxy-3-methylvalerate  (cytosol)